AGORA2 Bacteroides nov ERR2221405: Butanoate metabolism
Organism: Bacteroides nov ERR2221405
3 reactions and 5 genes.

1. acetoin dehydrogenase complex, EC 2.3.1.190
   (R)-Acetoin + CoA + NAD+ <-> Acetaldehyde + Acetyl-CoA + H+ + NADH  (cytosol)
   Genes: ERR2221405.contigs.RAST.CDS.3347 and ERR2221405.contigs.RAST.CDS.3347 and ERR2221405.contigs.RAST.CDS.3348 and ERR2221405.contigs.RAST.CDS.3350

2. Butyrate kinase, reversible, EC 2.7.2.7
   ATP + Butyrate <-> ADP + Butanoyl phosphate  (cytosol)
   Genes: ERR2221405.contigs.RAST.CDS.1281

3. Phosphate butyryltransferase (EC 2.3.1.19)
   Butanoyl-CoA + phosphate <-> Butanoyl phosphate + CoA  (cytosol)
   Genes: ERR2221405.contigs.RAST.CDS.1280

Genes: ERR2221405.contigs.RAST.CDS.3347, ERR2221405.contigs.RAST.CDS.3348, ERR2221405.contigs.RAST.CDS.3350, ERR2221405.contigs.RAST.CDS.1281, ERR2221405.contigs.RAST.CDS.1280